blankName (saracardoso/Metabolic_Models): Vitamin B6 metabolism
Organism: Homo sapiens
11 reactions and 8 genes.

1. MAR04064, EC 3.1.3.74
   H2O + pyridoxal-phosphate → Pi + pyridoxal  (cytosol)
   Genes: SH3BP1 or ENSG00000100101 or PHOSPHO2 or KLHL23 or PDXP
   Evidence: PMID 1322411, 14522954
   KEGG R00173; MetaNetX MNXR103368 Closed in the default model.

2. MAR04065, EC 2.7.1.35
   ATP + pyridoxal → ADP + H+ + pyridoxal-phosphate  (cytosol)
   Genes: PDXK
   Evidence: PMID 6088736
   KEGG R00174; MetaNetX MNXR103361

3. MAR04071, EC 1.1.3.12, 1.4.3.5
   H2O2 + pyridoxal → O2 + pyridoxine  (cytosol)
   Genes: PNPO
   Evidence: PMID 6088736, 9601034
   Rhea 15036, 15033; KEGG R01711; MetaNetX MNXR103363 Closed in the default model.

4. MAR04066, EC 2.7.1.35
   ATP + pyridoxine → ADP + H+ + pyridoxine-phosphate  (cytosol)
   Genes: PDXK
   Evidence: PMID 6088736
   KEGG R01909; MetaNetX MNXR103362

5. MAR04067, EC 1.4.3.5
   O2 + pyridoxine-phosphate → H2O2 + pyridoxal-phosphate  (cytosol)
   Genes: PNPO
   Evidence: PMID 6088736, 9601034
   KEGG R00278; MetaNetX MNXR102438

6. MAR08725, EC 3.1.3.74
   H2O + pyridoxine-phosphate → Pi + pyridoxine  (cytosol)
   Genes: PHOSPHO2 or PDXP
   KEGG R01911; MetaNetX MNXR102440 Closed in the default model.

7. MAR08102, EC 1.2.3.1
   H2O + O2 + pyridoxal → 4-pyridoxate + H2O2  (cytosol)
   Genes: AOX1
   KEGG R01709; MetaNetX MNXR103360, MNXR107137

8. MAR04068, EC 2.7.1.35
   ATP + pyridoxamine → ADP + H+ + pyridoxamine-phosphate  (cytosol)
   Genes: PDXK
   Evidence: PMID 6088736
   KEGG R02493; MetaNetX MNXR103357

9. MAR04069, EC 1.4.3.5
   H2O + O2 + pyridoxamine-phosphate → H+ + H2O2 + NH3 + pyridoxal-phosphate  (cytosol)
   Genes: PNPO
   Evidence: PMID 6088736, 9601034
   KEGG R00277; MetaNetX MNXR103355

10. MAR08724, EC 3.1.3.74
   H2O + pyridoxamine-phosphate → Pi + pyridoxamine  (cytosol)
   Genes: PHOSPHO2 or PDXP
   KEGG R02494; MetaNetX MNXR100763 Closed in the default model.

11. MAR04070, EC 1.4.3.5
   H2O + O2 + pyridoxamine → H+ + H2O2 + NH3 + pyridoxal  (cytosol)
   Genes: PNPO
   Evidence: PMID 6088736, 9601034
   KEGG R01710; MetaNetX MNXR103367 Closed in the default model.

Genes: SH3BP1, ENSG00000100101, PHOSPHO2, KLHL23, PDXP, PDXK, PNPO, AOX1